SRR9220797.asm1 (Gibbons-Lab/2021_microbiome_course_data): Histidine metabolism
Organism: an organism or community that the file does not name
14 reactions and 11 genes.
The model file names no subsystems; reactions are grouped by the subsystem or pathway that their identifiers have in BiGG, VMH, KEGG or MetaCyc, so a group may be only a fragment of its pathway.

1. Allantoate amidinohydrolase  reversible (ALLTAHr), EC 3.5.3.4
   Allantoate + H2O ⇌ (-)-Ureidoglycolate + Urea  (cytosol)

2. Phosphoribosylpyrophosphate synthetase (PRPPS), EC 2.7.6.1
   ATP + Alpha-D-Ribose 5-phosphate ⇌ AMP + H+ + 5-Phospho-alpha-D-ribose 1-diphosphate  (cytosol)
   Genes: k141_14_131 or k141_19_1

3. ATP phosphoribosyltransferase (ATPPRT), EC 2.4.2.17
   ATP + 5-Phospho-alpha-D-ribose 1-diphosphate → Diphosphate + 1-(5-Phosphoribosyl)-ATP  (cytosol)
   Genes: k141_21_86

4. Phosphoribosyl-ATP pyrophosphatase (PRATPP), EC 3.6.1.31
   H2O + 1-(5-Phosphoribosyl)-ATP → H+ + Diphosphate + 1-(5-Phosphoribosyl)-AMP  (cytosol)
   Genes: k141_20_58 or k141_21_79 or k141_21_85

5. Phosphoribosyl-AMP cyclohydrolase (PRAMPC), EC 3.5.4.19
   H2O + 1-(5-Phosphoribosyl)-AMP → 1-(5-Phosphoribosyl)-5-[(5-phosphoribosylamino)methylideneamino]imidazole-4-carboxamide  (cytosol)
   Genes: k141_20_58 or k141_21_79

6. 1-(5-phosphoribosyl)-5-[(5-phosphoribosylamino)methylideneamino)imidazole-4-carboxamide isomerase (PRMICI), EC 5.3.1.16
   1-(5-Phosphoribosyl)-5-[(5-phosphoribosylamino)methylideneamino]imidazole-4-carboxamide ⇌ 5-[(5-phospho-1-deoxyribulos-1-ylamino)methylideneamino]-1-(5-phosphoribosyl)imidazole-4-carboxamide  (cytosol)
   Genes: k141_20_63 or k141_21_78

7. Imidazole-glycerol-3-phosphate synthase (IG3PS), EC 2.4.2.-, 4.1.3.-
   L-Glutamine + 5-[(5-phospho-1-deoxyribulos-1-ylamino)methylideneamino]-1-(5-phosphoribosyl)imidazole-4-carboxamide → 5-Amino-1-(5-Phospho-D-ribosyl)imidazole-4-carboxamide + D-erythro-1-(Imidazol-4-yl)glycerol 3-phosphate + L-Glutamate + H+  (cytosol)
   Genes: k141_21_78 or (k141_20_62 and k141_21_78)

8. Imidazoleglycerol-phosphate dehydratase (IGPDH), EC 4.2.1.19
   D-erythro-1-(Imidazol-4-yl)glycerol 3-phosphate → H2O + 3-(Imidazol-4-yl)-2-oxopropyl phosphate  (cytosol)
   Genes: k141_20_60

9. Histidinol-phosphate transaminase (HSTPT), EC 2.6.1.9
   L-Glutamate + 3-(Imidazol-4-yl)-2-oxopropyl phosphate → 2-Oxoglutarate + L-Histidinol phosphate  (cytosol)
   Genes: k141_20_59

10. Histidinol-phosphatase (HISTP), EC 3.1.3.15
   H2O + L-Histidinol phosphate → L-Histidinol + Phosphate  (cytosol)
   Genes: k141_20_60

11. Histidinol dehydrogenase, cytosol (HDH), EC 1.1.1.23
   H2O + L-Histidinol + 2 Nicotinamide adenine dinucleotide → 3 H+ + L-Histidine + 2 Nicotinamide adenine dinucleotide - reduced  (cytosol)
   Genes: k141_20_58

12. Histidinol dehydrogenase (HISTD), EC 1.1.1.23
   H2O + L-Histidinol + 2 Nicotinamide adenine dinucleotide → 3 H+ + L-Histidine + 2 Nicotinamide adenine dinucleotide - reduced  (cytosol)
   Genes: k141_20_58

13. Histidinol dehydrogenase step (Histidinal forming) (HISTDa)
   L-Histidinol + Nicotinamide adenine dinucleotide ⇌ H+ + L-histidinal + Nicotinamide adenine dinucleotide - reduced  (cytosol)
   Genes: k141_20_58

14. Histidinol dehydrogenase (histidine forming) (HISTDb)
   H2O + L-histidinal + Nicotinamide adenine dinucleotide → 2 H+ + L-Histidine + Nicotinamide adenine dinucleotide - reduced  (cytosol)
   Genes: k141_20_58

Genes: k141_21_86, k141_20_58, k141_20_60, k141_20_59, k141_21_78, k141_20_62, k141_21_79, k141_21_85, k141_20_63, k141_14_131, k141_19_1